Oxidative phosphorylation - Xylella fastidiosa 9a5c
KEGG pathway xfa00190
Organism: Xylella fastidiosa 9a5c (Prokaryotes > Bacteria > other Gammaproteobacteria > Xylella)
Genes are placed on KEGG's reference pathway by orthology. The organism may not use every step.
Class: Metabolism > Energy metabolism

Reactions
- Succinate + Quinone => Fumarate + Hydroquinone. Quinone + Succinate <=> Hydroquinone + Fumarate (R02164, EC 1.3.5.1). Catalysed by succinate dehydrogenase flavoprotein subunit: XF_1072; succinate dehydrogenase iron-sulfur subunit: XF_1073; succinate dehydrogenase cytochrome b subunit: XF_1070; succinate dehydrogenase membrane anchor subunit: XF_1071.
- Ubiquinone + NADH + H+ => Ubiquinol + NAD+. Ubiquinone + NADH + H+ + 4 H+ <=> Ubiquinol + NAD+ + 4 H+ (R11945, EC 7.1.1.2). Catalysed by NADH-quinone oxidoreductase subunit A: XF_0305; NADH-quinone oxidoreductase subunit B: XF_0306; NADH-quinone oxidoreductase subunit C: XF_0307; NADH-quinone oxidoreductase subunit D: XF_0308; NADH-quinone oxidoreductase subunit E: XF_0309; NADH-quinone oxidoreductase subunit F: XF_0310; NADH-quinone oxidoreductase subunit G: XF_0311; NADH-quinone oxidoreductase subunit H: XF_0312; NADH-quinone oxidoreductase subunit I: XF_0313; NADH-quinone oxidoreductase subunit J: XF_0314; NADH-quinone oxidoreductase subunit K: XF_0315; NADH-quinone oxidoreductase subunit L: XF_0316; NADH-quinone oxidoreductase subunit M: XF_0317; NADH-quinone oxidoreductase subunit N: XF_0318.

Other genes on the map
- XF_0908: ubiquinol cytochrome C oxidoreductase, iron-sulfur subunit [K00411; EC 7.1.1.8]
- XF_0909: ubiquinol cytochrome C oxidoreductase, cytochrome B subunit [K00412]
- XF_0910: ubiquinol cytochrome C oxidoreductase, cytochrome C1 subunit [K00413]
- XF_1360: cytochrome C oxidase assembly factor [K02257; EC 2.5.1.141]
- XF_1387: cytochrome O ubiquinol oxidase, subunit IV [K02300]
- XF_1359: conserved hypothetical protein [K02259; EC 1.17.99.9]
- XF_1388: cytochrome O ubiquinol oxidase, subunit III [K02299]
- XF_1389: cytochrome O ubiquinol oxidase, subunit I [K02298; EC 7.1.1.3]
- XF_1390: cytochrome O ubiquinol oxidase, subunit II [K02297; EC 7.1.1.3]
- XF_1145: ATP synthase, alpha chain [K02111; EC 7.1.2.2, 7.2.2.1]
- XF_1143: ATP synthase, beta chain [K02112; EC 7.1.2.2, 7.2.2.1]
- XF_1144: ATP synthase, gamma chain [K02115]
- XF_1146: ATP synthase, delta chain [K02113]
- XF_1142: ATP synthase, epsilon chain [K02114]
- XF_1149: ATP synthase, A chain [K02108]
- XF_1147: ATP synthase, B chain [K02109]
- XF_1148: ATP synthase, C chain [K02110]
- XF_2171: inorganic pyrophosphatase [K01507; EC 3.6.1.1]
- XF_2591: polyphosphate kinase [K00937; EC 2.7.4.1]

Modules complete in this genome
- NADH:quinone oxidoreductase, prokaryotes (M00144)
- Succinate dehydrogenase, prokaryotes (M00149)
- Cytochrome bc1 complex respiratory unit (M00151)
- Cytochrome o ubiquinol oxidase (M00417)
- F-type ATPase, prokaryotes and chloroplasts (M00157)
